Thiamine metabolism in Escherichia coli BCE006 MS 23
Subsystem of AGORA2 Escherichia coli BCE006 MS 23, a genome-scale metabolic model of Escherichia coli BCE006 MS 23, version 2.01. It holds 15 reactions and 23 genes.

1. 4-amino-5-hydroxymethyl-2-methylpyrimidine synthetase (AHMMPS)
   5-amino-1-(5-phospho-D-ribosyl)imidazole + H2O => 4-Amino-5-hydroxymethyl-2-methylpyrimidine + glycolaldehyde + 0.5 O2 + phosphate  (cytosol)
   Genes: ECBCE006MS23_RS22305

2. hydroxymethylpyrimidine kinase (ATP) (HMPK1), EC 2.7.1.49
   4-Amino-5-hydroxymethyl-2-methylpyrimidine + ATP => 4-Amino-2-methyl-5-phosphomethylpyrimidine + ADP + H+  (cytosol)
   Genes: ECBCE006MS23_RS11805

3. phosphomethylpyrimidine kinase (PMPK), EC 2.7.4.7
   4-Amino-2-methyl-5-phosphomethylpyrimidine + ATP => 2-Methyl-4-amino-5-hydroxymethylpyrimidine diphosphate + ADP  (cytosol)
   Genes: 1125637.3.2291_18.peg

4. thiamine-phosphate diphosphorylase (TMPPP), EC 2.5.1.3
   2-Methyl-4-amino-5-hydroxymethylpyrimidine diphosphate + 4-Methyl-5-(2-phosphoethyl)-thiazole + H+ => Diphosphate + Thiamin monophosphate  (cytosol)
   Genes: ECBCE006MS23_RS22300

5. Thiamin Phosphatase (THMP), EC 3.1.3.1, 3.1.3.100, 3.1.3.2
   H2O + Thiamin monophosphate => phosphate + Thiamin  (cytosol)
   Genes: WP_001508699.1

6. thiamine kinase (TMK), EC 2.7.1.89
   ATP + Thiamin => ADP + H+ + Thiamin monophosphate  (cytosol)
   Genes: ECBCE006MS23_RS06125 or WP_001116592.1

7. thiamine-phosphate kinase (TMPK), EC 2.7.4.16
   ATP + Thiamin monophosphate => ADP + Thiamine diphosphate  (cytosol)
   Genes: ECBCE006MS23_RS02265 or WP_000742107.1

8. Thiamine-phosphate diphosphorylase (TMPPP_1)
   2-Methyl-4-amino-5-hydroxymethylpyrimidine diphosphate + 4-Methyl-5-[2-(phosphonooxy)ethyl]-1,3-thiazole-2-carboxylate + 2 H+ <=> CO2 + Diphosphate + Thiamin monophosphate  (cytosol)
   Genes: 1125637.3.4397_5.peg

9. thiaminase (TMN), EC 3.5.99.2
   H2O + Thiamin => 4-Amino-5-hydroxymethyl-2-methylpyrimidine + 4-Methyl-5-(2-hydroxyethyl)-thiazole + H+  (cytosol)
   Genes: WP_000766900.1 or ECBCE006MS23_RS03525 or WP_001237072.1

10. hydroxyethylthiazole kinase (HETZK), EC 2.7.1.50
   4-Methyl-5-(2-hydroxyethyl)-thiazole + ATP => 4-Methyl-5-(2-phosphoethyl)-thiazole + ADP + H+  (cytosol)
   Genes: ECBCE006MS23_RS11810 or WP_001195568.1

11. 4-amino-2-methyl-5-phosphomethylpyrimidine synthetase (AMPMS2)
   5-amino-1-(5-phospho-D-ribosyl)imidazole + H2O + NAD+ => 4-Amino-2-methyl-5-phosphomethylpyrimidine + 2 Formate + 3 H+ + NADH  (cytosol)

12. 4-amino-2-methyl-5-phosphomethylpyrimidine synthetase (AMPMS3)
   5-amino-1-(5-phospho-D-ribosyl)imidazole + S-Adenosyl-L-methionine => 4-Amino-2-methyl-5-phosphomethylpyrimidine + carbon monoxide + 5-Deoxyadenosine + Formate + 2 H+ + L-methionine  (cytosol)
   Genes: 1125637.3.4398_16.peg

13. tRNA uracil 4-sulfurtransferase (THII)
   Adenylyl-[ThiS protein] + S-sulfanylcysteine-[IscS protein] + NADPH <=> AMP + HS-[IscS protein] + NADP+ + Thiocarboxy-[ThiS protein]  (cytosol)
   Genes: 1125637.3.453_15.peg

14. Thiazole synthase (DXYTST)
   1-deoxy-D-xylulose 5-phosphate + Iminoglycine + Thiocarboxy-[ThiS protein] <=> 2-[(2R,5Z)-2-Carboxy-4-methylthiazol-5(2H)-ylidene]ethyl phosphate + 2 H2O + H+ + [ThiS protein]  (cytosol)
   Genes: 1125637.3.4394.peg

15. thiazole phosphate synthesis (THZPSN)
   ATP + L-cysteine + 1-deoxy-D-xylulose 5-phosphate + L-tyrosine => 4-Hydroxy-benzyl alcohol + 4-Methyl-5-(2-phosphoethyl)-thiazole + L-alanine + AMP + CO2 + H2O + H+ + Diphosphate  (cytosol)
   Genes: unknown gene and WP_000577988.1 and ECBCE006MS23_RS22295 and unknown gene and (WP_001166232.1 or ECBCE006MS23_RS22290) and ECBCE006MS23_RS22285

Genes: ECBCE006MS23_RS22305, 1125637.3.4398_16.peg, 1125637.3.4394.peg, ECBCE006MS23_RS11810, WP_001195568.1, ECBCE006MS23_RS11805, 1125637.3.2291_18.peg, 1125637.3.453_15.peg, WP_001508699.1, WP_000577988.1, ECBCE006MS23_RS22295, WP_001166232.1, ECBCE006MS23_RS22290, ECBCE006MS23_RS22285, ECBCE006MS23_RS06125, WP_001116592.1, WP_000766900.1, ECBCE006MS23_RS03525, WP_001237072.1, ECBCE006MS23_RS02265, WP_000742107.1, ECBCE006MS23_RS22300, 1125637.3.4397_5.peg